HOT1A3_DRAM_gapfill_model_SEED_model (wosnat/HOT1A3-model): Porphyrin and chlorophyll metabolism
Organism: an organism or community that the file does not name
21 reactions and 20 genes.
The model file names no subsystems; reactions are grouped by the subsystem or pathway that their identifiers have in BiGG, VMH, KEGG or MetaCyc, so a group may be only a fragment of its pathway.

reaction | equation | compartment | EC | gene rule | PMID
rxn03384_c0: Uroporphyrinogen I carboxy-lyase | 4 H+ + UroporphyrinogenI -> 4 CO2 + CoproporphyrinogenI | cytosol_0 | 4.1.1.37 | ACZ81_RS18340 | -
rxn04384_c0: adenosylcobyric acid:(R)-1-aminopropan-2-yl phosphate ligase | ATP + (R)-1-Aminopropan-2-yl phosphate + Adenosylcobyric acid -> ADP + Phosphate + H+ + Adenosyl cobinamide phosphate | cytosol_0 | 6.3.1.10 | ACZ81_RS15370 | -
rxn03535_c0: ATP:cob(I)yrinic acid-a,c-diamide Cobeta-adenosyltransferase | ATP + H+ + Cob(I)yrinate diamide -> Triphosphate + Adenosyl cobyrinate diamide | cytosol_0 | 2.5.1.17 | ACZ81_RS08145 | -
rxn00029_c0: 5 aminolevulinate hydro lyase adding 5 aminolevulinate and cyclizing porphobilinogen forming | 2 5-Aminolevulinate -> 2 H2O + H+ + Porphobilinogen | cytosol_0 | 4.2.1.24 | ACZ81_RS02270 | -
rxn00060_c0: porphobilinogen 4 2 carboxyethyl 3 carboxymethylpyrrol 2 ylmethyltransferase hydrolysing | H2O + 4 Porphobilinogen -> 4 NH3 + Hydroxymethylbilane | cytosol_0 | 2.5.1.61, 4.3.1.8 | ACZ81_RS00520 | -
rxn02264_c0: Hydroxymethylbilane hydro-lyase(cyclizing) | Hydroxymethylbilane <-> H2O + UroporphyrinogenIII | cytosol_0 | 4.2.1.75 | ACZ81_RS00515 | -
rxn02287_c0: S-Adenosyl-L-methionine:uroporphyrin-III C-methyltransferase | 2 S-Adenosyl-L-methionine + UroporphyrinogenIII <-> 2 S-Adenosyl-homocysteine + H+ + Precorrin 2 | cytosol_0 | 2.1.1.107 | ACZ81_RS02910 or ACZ81_RS03125 or ACZ81_RS00510 | -
rxn02774_c0: S-Adenosyl-L-methionine:uroporphyrin-III C-methyltransferase | NAD + Precorrin 2 <-> NADH + 2 H+ + Sirohydrochlorin | cytosol_0 | 1.3.1.76 | ACZ81_RS02910 | -
rxn02056_c0: S-Adenosyl-L-methionine:uroporphyrin-III C-methyltransferase | 2 H+ + Siroheme <-> Sirohydrochlorin + Fe2+ | cytosol_0 | 4.99.1.4 | ACZ81_RS02910 | -
rxn00224_c0: protoheme ferro lyase protoporphyrin forming | Protoporphyrin + Fe2+ <-> Heme + 2 H+ | cytosol_0 | 4.99.1.1 | ACZ81_RS18275 | -
rxn05120_c0: protoheme IX farnesyltransferase | H2O + Heme + Farnesyldiphosphate -> PPi + H+ + hemeO | cytosol_0 | 2.5.1.- | ACZ81_RS19530 or ACZ81_RS18990 | -
rxn00056_c0: Fe(II):oxygen oxidoreductase | O2 + 4 H+ + 4 Fe2+ -> 2 H2O + 4 fe3 | cytosol_0 | 1.16.3.1 | ACZ81_RS10365 or ACZ81_RS10360 | -
rxn02288_c0: Uroporphyrinogen-III carboxy-lyase | 4 H+ + UroporphyrinogenIII -> 4 CO2 + CoproporphyrinogenIII | cytosol_0 | 4.1.1.37 | ACZ81_RS18340 | -
rxn04704_c0: coproporphyrinogen III S adenosyl L methionine oxidoreductasedecarboxylating | 2 S-Adenosyl-L-methionine + CoproporphyrinogenIII -> 2 CO2 + 2 L-Methionine + ProtoporphyrinogenIX + 2 5'-Deoxyadenosine | cytosol_0 | 1.3.98.3, 1.3.99.22 | ACZ81_RS11325 or ACZ81_RS04505 | -
rxn02303_c0: Coproporphyrinogen:oxygen oxidoreductase(decarboxylating) | O2 + 2 H+ + CoproporphyrinogenIII -> 2 H2O + 2 CO2 + ProtoporphyrinogenIX | cytosol_0 | 1.3.3.3 | ACZ81_RS00130 | -
rxn01629_c0: (S)-4-Amino-5-oxopentanoate 4,5-aminomutase | 5-Aminolevulinate <-> L-Glutamate1-semialdehyde | cytosol_0 | 5.4.3.8 | ACZ81_RS01840 | -
rxn06591_c0: L glutamate semialdehyde NADP plus oxidoreductaseL glutamyl tRNAGlu forming | NADPH + H+ + L-Glutamyl-tRNA-Glu <-> NADP + L-Glutamate1-semialdehyde + tRNA-Glu | cytosol_0 | 1.2.1.70 | ACZ81_RS07325 | -
rxn06937_c0: L-Glutamate:tRNA(Glu) ligase (AMP-forming) | ATP + L-Glutamate + tRNA-Glu -> PPi + AMP + H+ + L-Glutamyl-tRNA-Glu | cytosol_0 | 6.1.1.17, 6.1.1.24 | ACZ81_RS06785 | -
rxn05029_c0: ATP:cobinamide Cobeta-adenosyltransferase | ATP + H+ + Cobinamide -> Triphosphate + Adenosyl cobinamide | cytosol_0 | 2.5.1.17 | ACZ81_RS08145 | -
rxn01084_c0: ATP:cob(I)alamin Co-beta-adenosyltransferase | ATP + Cbl -> Calomide + Triphosphate | cytosol_0 | 2.5.1.17 | ACZ81_RS08145 | -
rxn05054_c0: adenosylcobyric acid:(R)-1-aminopropan-2-ol ligase (ADP-forming) | ATP + 1-Aminopropan-2-ol + Adenosylcobyric acid -> ADP + Phosphate + H+ + Adenosyl cobinamide | cytosol_0 | 6.3.1.10 | ACZ81_RS15370 | -

Genes: ACZ81_RS18275, ACZ81_RS18340, ACZ81_RS15370, ACZ81_RS00520, ACZ81_RS00515, ACZ81_RS08145, ACZ81_RS06785, ACZ81_RS19530, ACZ81_RS18990, ACZ81_RS02270, ACZ81_RS02910, ACZ81_RS01840, ACZ81_RS11325, ACZ81_RS04505, ACZ81_RS00130, ACZ81_RS10365, ACZ81_RS10360, ACZ81_RS03125, ACZ81_RS00510, ACZ81_RS07325